Rhodosporidium toruloides-GEM_v1.3.0 (SysBioChalmers/MESBcourse): Longevity regulating pathway - multiple species
Organism: Rhodotorula toruloides NP11
7 reactions and 6 genes.
The model file names no subsystems; reactions are grouped by the subsystem or pathway that their identifiers have in BiGG, VMH, KEGG or MetaCyc, so a group may be only a fragment of its pathway.

1. adenylate cyclase (r_0147), EC 4.6.1.1
   ATP => 3',5'-cyclic AMP + diphosphate  (cytoplasm)
   Genes: RHTO_06310
   Rhea 15389; KEGG R00089; MetaNetX MNXR95444
   Note: Included by getModelFromHomology

2. catalase (r_0255), EC 1.11.1.6
   2 hydrogen peroxide => 2 H2O + oxygen  (cytoplasm)
   Genes: RHTO_01370
   Rhea 20309; KEGG R00009; MetaNetX MNXR96455
   Note: Included by getModelFromHomology

3. catalase (r_0256_EXP_1), EC 1.11.1.6
   2 hydrogen peroxide => 2 H2O + oxygen  (peroxisome)
   Genes: RHTO_01370
   Rhea 20309; KEGG R00009; MetaNetX MNXR96455
   Note: Included by getModelFromHomology

4. catalase (r_0256_EXP_2), EC 1.11.1.6
   2 hydrogen peroxide => 2 H2O + oxygen  (peroxisome)
   Genes: RHTO_02929
   Rhea 20309; KEGG R00009; MetaNetX MNXR96455
   Note: Included by getModelFromHomology

5. NAD nucleosidase nuclear (r_0767_EXP_1), EC 3.5.1.-
   H2O + NAD => ADP-ribose + H+ + nicotinamide  (nucleus)
   Genes: RHTO_00803
   Rhea 16301; KEGG R00102; MetaNetX MNXR101888
   Note: Included by getModelFromHomology

6. NAD nucleosidase nuclear (r_0767_EXP_2), EC 3.5.1.-
   H2O + NAD => ADP-ribose + H+ + nicotinamide  (nucleus)
   Genes: RHTO_05957
   Rhea 16301; KEGG R00102; MetaNetX MNXR101888
   Note: Included by getModelFromHomology

7. nicotinamidase (r_0781), EC 3.5.1.19
   H2O + nicotinamide => ammonium + nicotinate  (cytoplasm)
   Genes: RHTO_01315
   Rhea 14545; KEGG R01268; MetaNetX MNXR101977
   Note: Included by getModelFromHomology

Genes: RHTO_06310, RHTO_01370, RHTO_02929, RHTO_00803, RHTO_05957, RHTO_01315